1263001.0 (lanl/friendlyNets): Citrate cycle (TCA cycle)
Organism: Firmicutes bacterium CAG:114
7 reactions and 6 genes.
The model file names no subsystems; reactions are grouped by the subsystem or pathway that their identifiers have in BiGG, VMH, KEGG or MetaCyc, so a group may be only a fragment of its pathway.

- ATP + Pyruvate + H2CO3 → Oxaloacetate + ADP + Phosphate + H+ in the cytosol. Pyruvate:carbon-dioxide ligase (ADP-forming) (EC 6.4.1.1), encoded by CCY27028.1.
- H2O + Acetyl-CoA + Oxaloacetate → CoA + H+ + Citrate in the cytosol. acetyl-CoA:oxaloacetate C-acetyltransferase (thioester-hydrolysing) (EC 2.3.3.1, 2.3.3.16, 2.3.3.3), encoded by CCY26162.1 or CCY27240.1.
- Citrate ⇌ H2O + cis-Aconitate in the cytosol. citrate hydro-lyase (cis-aconitate-forming) (EC 4.2.1.3, 4.2.1.4), encoded by CCY26163.1.
- Isocitrate ⇌ cis-Aconitate + H2O in the cytosol. isocitrate hydro-lyase (cis-aconitate-forming) (EC 4.2.1.3), encoded by CCY26163.1.
- L-Malate ⇌ H2O + Fumarate in the cytosol. (S)-malate hydro-lyase (fumarate-forming) (EC 4.2.1.2), encoded by CCY25661.1.
- Isocitrate + NADP ⇌ NADPH + H+ + Oxalosuccinate in the cytosol. Isocitrate:NADP+ oxidoreductase (decarboxylating) (EC 1.1.1.42), encoded by CCY26164.1.
- Oxalosuccinate + H+ → 2-Oxoglutarate + CO2 in the cytosol. oxalosuccinate carboxy-lyase (2-oxoglutarate-forming) (EC 1.1.1.42, 4.1.1.-), encoded by CCY26164.1.